Amino sugar and nucleotide sugar metabolism in Saccharomyces cerevisiae S288C
Subsystem of Model Exported from COBRA Toolbox (hongzhonglu/yeast_GEM_multi_omics_analysis), a genome-scale metabolic model of Saccharomyces cerevisiae S288C. It holds 4 reactions and 4 genes.

reaction | equation | compartment | EC | gene rule | PMID
glucosamine-6-phosphate deaminase | alpha-D-glucosamine 6-phosphate + H2O -> ammonium + D-fructose 6-phosphate | cytoplasm | - | - | -
N-acetylglucosamine-6-phosphate synthase | acetyl-CoA + alpha-D-glucosamine 6-phosphate -> CoA + H+ + N-acetyl-D-glucosamine 6-phosphate | cytoplasm | - | GNA1 | -
NADH:ferricytochrome-b5 oxidoreductase | NADH + 2 Ferricytochrome b5 <-> H+ + NAD + 2 Ferrocytochrome b5 | cytoplasm | - | CBR1 or PGA3 | -
NADH-cytochrome b5 reductase 1 (EC 1.6.2.2) (Microsomal cytochrome b reductase) (P35) | NADH + 2 Ferricytochrome b5 <-> H+ + NAD + 2 Ferrocytochrome b5 | cytoplasm | - | CBR1 or MCR1 or PGA3 | -